D-galactose degradation I (Leloir pathway) in an organism or community that the file does not name
Subsystem of GCA_036503815.1 (dienerlab/2026_strain_course), a genome-scale metabolic model of an organism or community that the file does not name. It holds 14 reactions and 9 genes.

1. UDPglucose 4-epimerase, EC 5.1.3.2
   UDP-glucose <=> UDP-galactose  (cytosol)
   Genes: AP027764_1_1769 or AP027764_1_3074

2. UDPglucose:alpha-D-galactose-1-phosphate uridylyltransferase, EC 2.7.7.12
   UDP-glucose + D-Galactose 1-phosphate <=> Glucose-1-phosphate + UDP-galactose  (cytosol)
   Genes: AP027764_1_3075

3. alpha-D-Glucose 1-phosphate 1,6-phosphomutase, EC 5.4.2.2
   Glucose-1-phosphate <=> D-glucose-6-phosphate  (cytosol)
   Genes: AP027764_1_1757 or AP027764_1_1772 or AP027764_1_3145

4. alpha-D-glucose 1,6-phosphomutase, EC 5.4.2.2
   Glucose-1-phosphate <=> beta-D-Glucose 6-phosphate  (cytosol)
   Genes: AP027764_1_1757 or AP027764_1_1772 or AP027764_1_3145

5. UDP-N-acetyl-D-glucosamine 4-epimerase, EC 5.1.3.2
   UDP-N-acetylglucosamine <=> UDP-N-acetyl-D-galactosamine  (cytosol)
   Genes: AP027764_1_1769 or AP027764_1_3074

6. D-Ribose 1,5-phosphomutase, EC 5.4.2.2
   Ribose 1-phosphate <=> ribose-5-phosphate  (cytosol)
   Genes: AP027764_1_1757 or AP027764_1_1772 or AP027764_1_3145 or AP027764_1_3845

7. D-glucose 1-epimerase, EC 5.1.3.3
   D-Glucose <=> beta-D-Glucose  (cytosol)
   Genes: AP027764_1_3077

8. dTDPglucose 4-epimerase, EC 5.1.3.2
   dTDPglucose <=> dTDP-galactose  (cytosol)
   Genes: AP027764_1_1769 or AP027764_1_3074

9. alpha-D-Hexose 1-phosphate 1,6-phosphomutase, EC 5.4.2.2
   alpha-D-Hexose 1-phosphate <=> alpha-D-Hexose 6-phosphate  (cytosol)
   Genes: AP027764_1_1757 or AP027764_1_1772 or AP027764_1_3145

10. aldose-1-epimerase, EC 5.1.3.3
   beta D-Galactose <=> Galactose  (cytosol)
   Genes: AP027764_1_3077

11. ATP:D-galactose 1-phosphotransferase, EC 2.7.1.6
   ATP + Galactose => H+ + ADP + D-Galactose 1-phosphate  (cytosol)
   Genes: AP027764_1_3076

12. D-Ribose 1,5-phosphomutase, EC 5.4.2.2
   Ribose 1-phosphate <=> alpha-D-Ribose 5-phosphate  (cytosol)
   Genes: AP027764_1_1757 or AP027764_1_1772 or AP027764_1_3145 or AP027764_1_3845

13. ATP:D-galactose 1-phosphotransferase, EC 2.7.1.6
   ATP + beta D-Galactose => H+ + ADP + D-Galactose 1-phosphate  (cytosol)
   Genes: AP027764_1_3076

14. ATP:D-galactose 1-phosphotransferase, EC 2.7.1.6
   ATP + alpha-D-Galactose => H+ + ADP + D-Galactose 1-phosphate  (cytosol)
   Genes: AP027764_1_3076

Genes: AP027764_1_1769, AP027764_1_3074, AP027764_1_3075, AP027764_1_1757, AP027764_1_1772, AP027764_1_3145, AP027764_1_3845, AP027764_1_3076, AP027764_1_3077